One subsystem of Lactobacillus crispatus strain UMNLC15 (Tjmoutinho/Lactobacillus), a genome-scale metabolic model of Lactobacillus crispatus: 4 reactions and 3 genes.
The model file names no subsystems; reactions are grouped by the subsystem or pathway that their identifiers have in BiGG, VMH, KEGG or MetaCyc, so a group may be only a fragment of its pathway.

1. Glycolate:NADP+ oxidoreductase, EC 1.1.1.26, 1.1.1.79
   NADP + Glycolate ⇌ NADPH + Glyoxalate + H+  (cytosol)
   Genes: 47770__SBML_DOTPSBML_DOT__peg_._399 and 47770__SBML_DOTPSBML_DOT__peg_._399

2. Glycolate:NAD+ oxidoreductase, EC 1.1.1.26, 1.1.1.29, 1.1.99.14
   NAD + Glycolate ⇌ NADH + Glyoxalate + H+  (cytosol)
   Genes: (47770__SBML_DOTPSBML_DOT__peg_._399 and 47770__SBML_DOTPSBML_DOT__peg_._399) or 47770__SBML_DOTPSBML_DOT__peg_._399

3. 4-hydroxy-2-oxoglutarate glyoxylate-lyase (pyruvate-forming), EC 4.1.3.16, 4.1.3.42
   4-Hydroxy-2-oxoglutarate ⇌ Pyruvate + Glyoxalate  (cytosol)
   Genes: (47770__SBML_DOTPSBML_DOT__peg_._1925 and 47770__SBML_DOTPSBML_DOT__peg_._1925) or 47770__SBML_DOTPSBML_DOT__peg_._1925

4. hydroxypyruvate carboxy-lyase (glycolaldehyde-forming), EC 4.1.1.40
   H+ + Hydroxypyruvate ⇌ CO2 + Glycolaldehyde  (cytosol)
   Genes: 47770__SBML_DOTPSBML_DOT__peg_._1591

Subsystem: Glyoxylate and dicarboxylate metabolism